RNA degradation - Mycoplasmopsis synoviae ATCC 25204
KEGG pathway mso03018
Organism: Mycoplasmopsis synoviae ATCC 25204 (Prokaryotes > Bacteria > Mycoplasmatota > Mycoplasmopsis)
Projected from a reference pathway through KEGG orthologs, so not all of it need apply to this organism.
Only part of this genome's gene assignments is listed here.
Class: Genetic Information Processing > Folding, sorting and degradation

The correct processing, quality control and turnover of cellular RNA molecules are critical to many aspects in the expression of genetic information. In eukaryotes, two major pathways of mRNA decay exist and both pathways are initiated by poly(A) shortening of the mRNA. In the 5' to 3' pathway, this is followed by decapping which then permits the 5' to 3' exonucleolytic degradation of transcripts. In the 3' to 5' pathway, the exosome, a large multisubunit complex, plays a key role. The exosome exists in archaeal cells, too. In bacteria, endoribonuclease E, a key enzyme involved in RNA decay and processing, organizes a protein complex called degradosome. RNase E or R interacts with the phosphate-dependent exoribonuclease polynucleotide phosphorylase, DEAD-box helicases, and additional factors in the RNA-degrading complex.

## Genes
- VY93_01620: 6-phosphofructokinase [K00850; EC 2.7.1.11]
- VY93_00070: enolase [K01689; EC 4.2.1.11]
- dnaK (VY93_01910): molecular chaperone DnaK [K04043]
- VY93_01645: VACB-like ribonuclease II [K12573; EC 3.1.13.1]
